A KEGG organism pathway
Organism: Citrobacter amalonaticus Y19 (Prokaryotes > Bacteria > Enterobacteria > Citrobacter)
Derived from the reference map by orthology, which does not show that the pathway is active here.

## Reaction sequence 1
(1) Pyruvate => (S)-2-Acetolactate. (S)-2-Acetolactate + CO2 <=> 2 Pyruvate (R00226, EC 2.2.1.6). Catalysed by acetolactate synthase I/II/III large subunit: F384_00395, F384_20070, F384_20480; acetolactate synthase I/III small subunit: ilvH (F384_00400), F384_20065; acetolactate synthase II small subunit: ilvM (F384_20485).
(2) (S)-2-Acetolactate <=> 3-Hydroxy-3-methyl-2-oxobutanoic acid (R05071, EC 1.1.1.86). Catalysed by ketol-acid reductoisomerase: F384_20515.
(3) 3-Hydroxy-3-methyl-2-oxobutanoic acid => (R)-2,3-Dihydroxy-3-methylbutanoate. (R)-2,3-Dihydroxy-3-methylbutanoate + NADP+ <=> 3-Hydroxy-3-methyl-2-oxobutanoic acid + NADPH + H+ (R04440, EC 1.1.1.86). Catalysed by ketol-acid reductoisomerase: F384_20515.
  Alternative to steps 2-3: (S)-2-Acetolactate => (R)-2,3-Dihydroxy-3-methylbutanoate. (R)-2,3-Dihydroxy-3-methylbutanoate + NADP+ <=> (S)-2-Acetolactate + NADPH + H+ (R04439, EC 1.1.1.86). Catalysed by ketol-acid reductoisomerase: F384_20515.
(4) (R)-2,3-Dihydroxy-3-methylbutanoate => 3-Methyl-2-oxobutanoic acid. (R)-2,3-Dihydroxy-3-methylbutanoate <=> 3-Methyl-2-oxobutanoic acid + H2O (R04441, EC 4.2.1.9). Catalysed by dihydroxy-acid dehydratase: F384_18620, F384_20495.
(5) 3-Methyl-2-oxobutanoic acid <=> L-Valine. L-Valine + 2-Oxoglutarate <=> 3-Methyl-2-oxobutanoic acid + L-Glutamate (R01214, EC 2.6.1.42). Catalysed by branched-chain amino acid aminotransferase: F384_20490.
(6) New starting compound: 2-Oxobutanoate => (S)-2-Aceto-2-hydroxybutanoate. Pyruvate + 2-Oxobutanoate <=> (S)-2-Aceto-2-hydroxybutanoate + CO2 (R08648, EC 2.2.1.6). Catalysed by acetolactate synthase I/II/III large subunit: F384_00395, F384_20070, F384_20480; acetolactate synthase I/III small subunit: ilvH, F384_20065; acetolactate synthase II small subunit: ilvM.
(7) (S)-2-Aceto-2-hydroxybutanoate <=> (R)-3-Hydroxy-3-methyl-2-oxopentanoate (R05069, EC 1.1.1.86). Catalysed by ketol-acid reductoisomerase: F384_20515.
(8) (R)-3-Hydroxy-3-methyl-2-oxopentanoate => (R)-2,3-Dihydroxy-3-methylpentanoate. (R)-2,3-Dihydroxy-3-methylpentanoate + NADP+ <=> (R)-3-Hydroxy-3-methyl-2-oxopentanoate + NADPH + H+ (R05068, EC 1.1.1.86). Catalysed by ketol-acid reductoisomerase: F384_20515.
(9) (R)-2,3-Dihydroxy-3-methylpentanoate => (S)-3-Methyl-2-oxopentanoic acid. (R)-2,3-Dihydroxy-3-methylpentanoate <=> (S)-3-Methyl-2-oxopentanoic acid + H2O (R05070, EC 4.2.1.9). Catalysed by dihydroxy-acid dehydratase: F384_18620, F384_20495.
(10) (S)-3-Methyl-2-oxopentanoic acid <=> L-Isoleucine. L-Isoleucine + 2-Oxoglutarate <=> (S)-3-Methyl-2-oxopentanoic acid + L-Glutamate (R02199, EC 2.6.1.42). Catalysed by branched-chain amino acid aminotransferase: F384_20490.

## Reaction sequence 2
(1) Oxaloacetate + Acetyl-CoA => Citrate. Citrate + CoA <=> Acetyl-CoA + H2O + Oxaloacetate (R00351, EC 2.3.3.1, 2.3.3.5). Catalysed by citrate synthase: gltA (F384_03160); 2-methylcitrate synthase: F384_01430.
(2) Citrate => Isocitrate. Citrate <=> cis-Aconitate + H2O (R01325, EC 4.2.1.3). Catalysed by aconitate hydratase: F384_08015; aconitate hydratase 2 / 2-methylisocitrate dehydratase: F384_00600. Then: Isocitrate <=> cis-Aconitate + H2O (R01900, EC 4.2.1.3). Catalysed by aconitate hydratase: F384_08015; aconitate hydratase 2 / 2-methylisocitrate dehydratase: F384_00600. Alternatively: Citrate <=> Isocitrate (R01324, EC 4.2.1.3). Catalysed by aconitate hydratase: F384_08015; aconitate hydratase 2 / 2-methylisocitrate dehydratase: F384_00600.
(3) Isocitrate => 2-Oxoglutarate. Isocitrate + NADP+ <=> Oxalosuccinate + NADPH + H+ (R01899, EC 1.1.1.42). Catalysed by isocitrate dehydrogenase: F384_05630. Then: Oxalosuccinate <=> 2-Oxoglutarate + CO2 (R00268, EC 1.1.1.42). Catalysed by isocitrate dehydrogenase: F384_05630. Alternatively: Isocitrate + NADP+ <=> 2-Oxoglutarate + CO2 + NADPH + H+ (R00267, EC 1.1.1.42). Catalysed by isocitrate dehydrogenase: F384_05630.

## Reaction sequence 3
(1) L-Glutamate => N-Acetyl-L-glutamate. Acetyl-CoA + L-Glutamate <=> CoA + N-Acetyl-L-glutamate (R00259, EC 2.3.1.1). Catalysed by amino-acid N-acetyltransferase: F384_15275.
(2) N-Acetyl-L-glutamate => N-Acetyl-L-glutamate 5-phosphate. ATP + N-Acetyl-L-glutamate <=> ADP + N-Acetyl-L-glutamate 5-phosphate (R02649, EC 2.7.2.8). Catalysed by acetylglutamate kinase: F384_21755.
(3) N-Acetyl-L-glutamate 5-phosphate => N-Acetyl-L-glutamate 5-semialdehyde. N-Acetyl-L-glutamate 5-semialdehyde + Orthophosphate + NADP+ <=> N-Acetyl-L-glutamate 5-phosphate + NADPH + H+ (R03443, EC 1.2.1.38). Catalysed by N-acetyl-gamma-glutamyl-phosphate reductase: F384_21750.
(4) N-Acetyl-L-glutamate 5-semialdehyde => N-Acetylornithine. N-Acetylornithine + 2-Oxoglutarate <=> N-Acetyl-L-glutamate 5-semialdehyde + L-Glutamate (R02283, EC 2.6.1.11). Catalysed by acetylornithine/N-succinyldiaminopimelate aminotransferase: argD (F384_18345).
(5) N-Acetylornithine => L-Ornithine. N-Acetylornithine + H2O <=> Acetate + L-Ornithine (R00669, EC 3.5.1.16). Catalysed by acetylornithine deacetylase: F384_21745.

## Reaction sequence 4
(1) 3-Methyl-2-oxobutanoic acid + Acetyl-CoA => alpha-Isopropylmalate. alpha-Isopropylmalate + CoA <=> Acetyl-CoA + 3-Methyl-2-oxobutanoic acid + H2O (R01213, EC 2.3.3.13). Catalysed by 2-isopropylmalate synthase: F384_00385.
(2) alpha-Isopropylmalate => (2R,3S)-3-Isopropylmalate. alpha-Isopropylmalate <=> 2-Isopropylmaleate + H2O (R03968, EC 4.2.1.33). Catalysed by 3-isopropylmalate/(R)-2-methylmalate dehydratase large subunit: F384_00375; 3-isopropylmalate/(R)-2-methylmalate dehydratase small subunit: leuD (F384_00370). Then: (2R,3S)-3-Isopropylmalate <=> 2-Isopropylmaleate + H2O (R04001, EC 4.2.1.33). Catalysed by 3-isopropylmalate/(R)-2-methylmalate dehydratase large subunit: F384_00375; 3-isopropylmalate/(R)-2-methylmalate dehydratase small subunit: leuD.
(3) (2R,3S)-3-Isopropylmalate => 4-Methyl-2-oxopentanoate. (2R,3S)-3-Isopropylmalate + NAD+ <=> (2S)-2-Isopropyl-3-oxosuccinate + NADH + H+ (R04426, EC 1.1.1.85). Catalysed by 3-isopropylmalate dehydrogenase: F384_00380. Then: 4-Methyl-2-oxopentanoate + CO2 <=> (2S)-2-Isopropyl-3-oxosuccinate (R01652). Non-enzymatic.

## Reaction sequence 5
(1) Pyruvate + Thiamin diphosphate => 2-(alpha-Hydroxyethyl)thiamine diphosphate. Pyruvate + Thiamin diphosphate <=> 2-(alpha-Hydroxyethyl)thiamine diphosphate + CO2 (R00014, EC 1.2.4.1, 2.2.1.6). Catalysed by pyruvate dehydrogenase E1 component: aceE (F384_00575); acetolactate synthase I/II/III large subunit: F384_00395, F384_20070, F384_20480; acetolactate synthase I/III small subunit: ilvH, F384_20065; acetolactate synthase II small subunit: ilvM.
(2) 2-(alpha-Hydroxyethyl)thiamine diphosphate + Enzyme N6-(lipoyl)lysine <=> [Dihydrolipoyllysine-residue acetyltransferase] S-acetyldihydrolipoyllysine + Thiamin diphosphate (R03270, EC 1.2.4.1). Catalysed by pyruvate dehydrogenase E1 component: aceE.
(3) [Dihydrolipoyllysine-residue acetyltransferase] S-acetyldihydrolipoyllysine => Acetyl-CoA + Enzyme N6-(dihydrolipoyl)lysine. Acetyl-CoA + Enzyme N6-(dihydrolipoyl)lysine <=> CoA + [Dihydrolipoyllysine-residue acetyltransferase] S-acetyldihydrolipoyllysine (R02569, EC 2.3.1.12). Catalysed by pyruvate dehydrogenase E2 component (dihydrolipoyllysine-residue acetyltransferase): aceF (F384_00580).
  Alternative to steps 1-3: Pyruvate => Acetyl-CoA. Pyruvate + CoA + NAD+ <=> Acetyl-CoA + CO2 + NADH + H+ (R00209, EC 1.2.1.104). Catalysed by pyruvate dehydrogenase E1 component: aceE; dihydrolipoyl dehydrogenase: F384_00585; pyruvate dehydrogenase E2 component (dihydrolipoyllysine-residue acetyltransferase): aceF. Alternatively: 2 Reduced ferredoxin + Acetyl-CoA + CO2 + 2 H+ <=> 2 Oxidized ferredoxin + Pyruvate + CoA (R01196, EC 1.2.7.1). Catalysed by pyruvate-ferredoxin/flavodoxin oxidoreductase: F384_07670. Alternatively: Pyruvate + CoA + Oxidized flavodoxin <=> Acetyl-CoA + CO2 + Reduced flavodoxin (R10866, EC 1.2.8.1). Catalysed by pyruvate-ferredoxin/flavodoxin oxidoreductase: F384_07670.
(4) Enzyme N6-(dihydrolipoyl)lysine => Enzyme N6-(lipoyl)lysine. Enzyme N6-(dihydrolipoyl)lysine + NAD+ <=> Enzyme N6-(lipoyl)lysine + NADH + H+ (R07618, EC 1.8.1.4). Catalysed by dihydrolipoyl dehydrogenase: F384_00585.

## Reaction sequence 6 (genes listed for only part of it)
(1) Pyruvate => (R)-2-Methylmalate. Reaction R07399. No gene is listed for this step.
(2) (R)-2-Methylmalate => 2-Methylmaleate. (R)-2-Methylmalate <=> 2-Methylmaleate + H2O (R03896, EC 4.2.1.35). Catalysed by 3-isopropylmalate/(R)-2-methylmalate dehydratase large subunit: F384_00375; 3-isopropylmalate/(R)-2-methylmalate dehydratase small subunit: leuD.
(3) 2-Methylmaleate => D-erythro-3-Methylmalate. 2-Methylmaleate + H2O <=> D-erythro-3-Methylmalate (R03898, EC 4.2.1.35). Catalysed by 3-isopropylmalate/(R)-2-methylmalate dehydratase large subunit: F384_00375; 3-isopropylmalate/(R)-2-methylmalate dehydratase small subunit: leuD.
(4) D-erythro-3-Methylmalate => 2-Oxobutanoate. 2-Oxobutanoate + CO2 + NADH + H+ <=> D-erythro-3-Methylmalate + NAD+ (R00994, EC 1.1.1.85). Catalysed by 3-isopropylmalate dehydrogenase: F384_00380.

## Further reactions
  L-Aspartate => 4-Phospho-L-aspartate. ATP + L-Aspartate <=> ADP + 4-Phospho-L-aspartate (R00480, EC 2.7.2.4). Catalysed by aspartate kinase: F384_22215.
  4-Phospho-L-aspartate => L-Aspartate 4-semialdehyde. L-Aspartate 4-semialdehyde + Orthophosphate + NADP+ <=> 4-Phospho-L-aspartate + NADPH + H+ (R02291, EC 1.2.1.11). Catalysed by aspartate-semialdehyde dehydrogenase: F384_18660.
  2-Oxoglutarate <=> L-Glutamate. L-Alanine + 2-Oxoglutarate <=> Pyruvate + L-Glutamate (R00258, EC 2.6.1.2). Catalysed by alanine-synthesizing transaminase: F384_12225.
  Links 2-Oxoglutarate + L-Phenylalanine and L-Glutamate + Phenylpyruvate. L-Phenylalanine + 2-Oxoglutarate <=> Phenylpyruvate + L-Glutamate (R00694, EC 2.6.1.1). Catalysed by aspartate aminotransferase: F384_04460.
  Links 2-Oxoglutarate + L-Tyrosine and L-Glutamate + 3-(4-Hydroxyphenyl)pyruvate. L-Tyrosine + 2-Oxoglutarate <=> 3-(4-Hydroxyphenyl)pyruvate + L-Glutamate (R00734, EC 2.6.1.1). Catalysed by aspartate aminotransferase: F384_04460.
  2-Oxoglutarate => Succinyl-CoA. 2-Oxoglutarate + CoA + NAD+ <=> Succinyl-CoA + CO2 + NADH + H+ (R08549, EC 1.2.1.105). Catalysed by 2-oxoglutarate dehydrogenase E1 component: F384_03185; dihydrolipoyl dehydrogenase: F384_00585; 2-oxoglutarate dehydrogenase E2 component (dihydrolipoamide succinyltransferase): F384_03190.
  2-Oxoadipate => Glutaryl-CoA. 2-Oxoadipate + CoA + NAD+ <=> Glutaryl-CoA + CO2 + NADH + H+ (R01933, EC 1.2.1.-). Catalysed by dihydrolipoyl dehydrogenase: F384_00585; 2-oxoglutarate dehydrogenase E2 component (dihydrolipoamide succinyltransferase): F384_03190.
  3-Methyl-2-oxobutanoic acid => 2-Methylpropanoyl-CoA. 3-Methyl-2-oxobutanoic acid + CoA + NAD+ <=> 2-Methylpropanoyl-CoA + CO2 + NADH + H+ (R01210, EC 1.2.1.25). Catalysed by dihydrolipoyl dehydrogenase: F384_00585.
  2-Oxobutanoate <=> (S)-2-Aminobutanoate. (S)-2-Aminobutanoate + 2-Oxoglutarate <=> 2-Oxobutanoate + L-Glutamate (R10991, EC 2.6.1.42). Catalysed by branched-chain amino acid aminotransferase: F384_20490.
  (S)-3-Methyl-2-oxopentanoic acid => (S)-2-Methylbutanoyl-CoA. (S)-3-Methyl-2-oxopentanoic acid + CoA + NAD+ <=> (S)-2-Methylbutanoyl-CoA + CO2 + NADH + H+ (R03171, EC 1.2.1.25). Catalysed by dihydrolipoyl dehydrogenase: F384_00585.
  Oxaloacetate <=> L-Aspartate. L-Aspartate + 2-Oxoglutarate <=> Oxaloacetate + L-Glutamate (R00355, EC 2.6.1.1). Catalysed by aspartate aminotransferase: F384_04460.
  alpha-Isopropylmalate => (2R,3S)-3-Isopropylmalate. (2R,3S)-3-Isopropylmalate <=> alpha-Isopropylmalate (R10170, EC 4.2.1.33). Catalysed by 3-isopropylmalate/(R)-2-methylmalate dehydratase large subunit: F384_00375; 3-isopropylmalate/(R)-2-methylmalate dehydratase small subunit: leuD.
  (2R,3S)-3-Isopropylmalate => 4-Methyl-2-oxopentanoate. (2R,3S)-3-Isopropylmalate + NAD+ <=> 4-Methyl-2-oxopentanoate + CO2 + NADH + H+ (R10052, EC 1.1.1.85). Catalysed by 3-isopropylmalate dehydrogenase: F384_00380.
  4-Methyl-2-oxopentanoate <=> L-Leucine. L-Leucine + 2-Oxoglutarate <=> 4-Methyl-2-oxopentanoate + L-Glutamate (R01090, EC 2.6.1.42). Catalysed by branched-chain amino acid aminotransferase: F384_20490.
  4-Methyl-2-oxopentanoate => 3-Methylbutanoyl-CoA. 4-Methyl-2-oxopentanoate + CoA + NAD+ <=> 3-Methylbutanoyl-CoA + CO2 + NADH + H+ (R01651, EC 1.2.1.25). Catalysed by dihydrolipoyl dehydrogenase: F384_00585.
  2-(2'-Methylthio)ethylmalic acid <=> 3-(2'-Methylthio)ethylmalic acid (R08620, EC 4.2.1.170). Catalysed by 3-isopropylmalate/(R)-2-methylmalate dehydratase large subunit: F384_00375.
  Links 2-Oxo-5-methylthiopentanoic acid and Homomethionine. 2-Oxo-5-methylthiopentanoic acid + L-Amino acid <=> Homomethionine + 2-Oxo acid (R08622, EC 2.6.1.-). Catalysed by branched-chain amino acid aminotransferase: F384_20490.
  2-(3'-Methylthio)propylmalic acid <=> 3-(3'-Methylthio)propylmalic acid (R08624, EC 4.2.1.170). Catalysed by 3-isopropylmalate/(R)-2-methylmalate dehydratase large subunit: F384_00375.
  Links 2-Oxo-6-methylthiohexanoic acid and Dihomomethionine. 2-Oxo-6-methylthiohexanoic acid + L-Amino acid <=> Dihomomethionine + 2-Oxo acid (R08626, EC 2.6.1.-). Catalysed by branched-chain amino acid aminotransferase: F384_20490.
  2-(4'-Methylthio)butylmalic acid <=> 3-(4'-Methylthio)butylmalic acid (R08628, EC 4.2.1.170). Catalysed by 3-isopropylmalate/(R)-2-methylmalate dehydratase large subunit: F384_00375.
  2-(5'-Methylthio)pentylmalic acid <=> 3-(5'-Methylthio)pentylmalic acid (R08634, EC 4.2.1.170). Catalysed by 3-isopropylmalate/(R)-2-methylmalate dehydratase large subunit: F384_00375.
  2-(6'-Methylthio)hexylmalic acid <=> 3-(6'-Methylthio)hexylmalic acid (R08641, EC 4.2.1.170). Catalysed by 3-isopropylmalate/(R)-2-methylmalate dehydratase large subunit: F384_00375.
  2-(7'-Methylthio)heptylmalic acid <=> 3-(7'-Methylthio)heptylmalic acid (R08645, EC 4.2.1.170). Catalysed by 3-isopropylmalate/(R)-2-methylmalate dehydratase large subunit: F384_00375.

This pathway is 2-Oxocarboxylic acid metabolism - Citrobacter amalonaticus Y19.
KEGG pathway cama01210
Class: Pathway map

## Modules complete in this genome
  Valine/isoleucine biosynthesis, pyruvate => valine / 2-oxobutanoate => isoleucine (M00019)
  Ornithine biosynthesis, glutamate => ornithine (M00028)
  Citrate cycle, first carbon oxidation, oxaloacetate => 2-oxoglutarate (M00010)
  Citrate cycle, second carbon oxidation, 2-oxoglutarate => oxaloacetate (M00011)
  Leucine biosynthesis, 2-oxoisovalerate => 2-oxoisocaproate (M00432)
  Pyruvate oxidation, pyruvate => acetyl-CoA (M00307)
